Sphingolipid metabolism - Burkholderia pseudomallei A79A
KEGG pathway bpso00600
Organism: Burkholderia pseudomallei A79A (Prokaryotes > Bacteria > Betaproteobacteria > Burkholderia)
The steps and any description are KEGG's general ones. This genome's genes are matched to them by orthology.
Class: Metabolism > Lipid metabolism

## Reactions
  N-Acylsphingosine => Glucosylceramide. UDP-glucose + N-Acylsphingosine <=> UDP + Glucosylceramide (R01497, EC 2.4.1.80). Catalysed by ceramide glucosyltransferase: X996_417, X996_1765.
  Sphingosine 1-phosphate => Ethanolamine phosphate. Sphingosine 1-phosphate <=> Ethanolamine phosphate + Hexadecenal (R06516, EC 4.1.2.27). Catalysed by sphinganine-1-phosphate aldolase: X996_5501, X996_5505.
  Sphinganine 1-phosphate => Ethanolamine phosphate. Sphinganine 1-phosphate <=> Ethanolamine phosphate + Hexadecanal (R02464, EC 4.1.2.27). Catalysed by sphinganine-1-phosphate aldolase: X996_5501, X996_5505.
  Digalactosylceramide => Galactosylceramide. Digalactosylceramide + H2O <=> Galactosylceramide + D-Galactose (R04019, EC 3.2.1.22). Catalysed by alpha-galactosidase: X996_5441.
  Gangliotriaosylceramide-II3 sulfate => Lactosylceramide sulfate. Gangliotriaosylceramide-II3 sulfate + H2O <=> Lactosylceramide sulfate + N-Acetyl-D-galactosamine (R12963, EC 3.2.1.52). Catalysed by hexosaminidase: chb (X996_177).
  Globoside => alpha-D-Galactosyl-(1->4)-beta-D-galactosyl-(1->4)-beta-D-glucosyl-(1<->1)-ceramide. alpha-D-Galactosyl-(1->4)-beta-D-galactosyl-(1->4)-beta-D-glucosyl-(1<->1)-ceramide + N-Acetyl-D-galactosamine <=> Globoside + H2O (R04184, EC 3.2.1.52). Catalysed by hexosaminidase: chb.
  alpha-D-Galactosyl-(1->4)-beta-D-galactosyl-(1->4)-beta-D-glucosyl-(1<->1)-ceramide => Lactosylceramide. alpha-D-Galactosyl-(1->4)-beta-D-galactosyl-(1->4)-beta-D-glucosyl-(1<->1)-ceramide + H2O <=> D-Galactose + Lactosylceramide (R03618, EC 3.2.1.22). Catalysed by alpha-galactosidase: X996_5441.
  N-Acetyl-D-galactosaminyl-(N-acetylneuraminyl)-D-galactosyl-D-glucosylceramide => GM3. N-Acetyl-D-galactosaminyl-(N-acetylneuraminyl)-D-galactosyl-D-glucosylceramide + H2O <=> GM3 + N-Acetyl-D-galactosamine (R04586, EC 3.2.1.52). Catalysed by hexosaminidase: chb.
  GA2 => Lactosylceramide. GA2 + H2O <=> Lactosylceramide + N-Acetyl-D-galactosamine (R03492, EC 3.2.1.52). Catalysed by hexosaminidase: chb.
